Citrate cycle (TCA cycle) in Lachnoclostridium phytofermentans 2 (metagenomic species pangenome msp_0115c)
Subsystem of Gut microbiome atlas model msp_0115c, a genome-scale metabolic model of Lachnoclostridium phytofermentans 2 (metagenomic species pangenome msp_0115c). It holds 7 reactions.
The model file names no subsystems; reactions are grouped by the subsystem or pathway that their identifiers have in BiGG, VMH, KEGG or MetaCyc, so a group may be only a fragment of its pathway.

reaction | equation | compartment | EC | gene rule | PMID
Citrate oxaloacetate-lyase ((pro-3S)-CH2COO- -> acetyl-CoA) | H2O + Acetyl-CoA + Oxaloacetate => CoA + H+ + Citrate | cytosol | 2.3.3.1, 2.3.3.3, 4.1.3.7 | - | -
citrate hydro-lyase | Citrate <=> H2O + cis-Aconitate | cytosol | 4.2.1.3, 4.2.1.4 | - | -
isocitrate hydro-lyase | Isocitrate <=> H2O + cis-Aconitate | cytosol | 4.2.1.3 | - | -
Isocitrate:NAD+ oxidoreductase (decarboxylating) | NAD + Isocitrate => NADH + CO2 + 2-Oxoglutarate | cytosol | 1.1.1.41, 1.1.1.286 | - | -
2-oxoglutarate:ferredoxin oxidoreductase (decarboxylating) | CoA + 2-Oxoglutarate + 2 Oxidizedferredoxin => CO2 + 2 H+ + Succinyl-CoA + 2 Reducedferredoxin | cytosol | 1.2.7.3 | - | -
(S)-Malate hydro-lyase | L-Malate <=> H2O + Fumarate | cytosol | 4.2.1.2 | - | -
Succinate:ubiquinone oxidoreductase | Succinate + Q <=> Fumarate + QH2 | cytosol | 1.3.5.1 | - | -